Microbial metabolism in diverse environments - Billgrantia diversa (part 2 of 3)
KEGG pathway hamc01120
Organism: Billgrantia diversa (Prokaryotes > Bacteria > other Gammaproteobacteria > Billgrantia)
Derived from the reference map by orthology, which does not show that the pathway is active here.

Dimethylsulfoniopropionate (DMSP) degradation, demethylation pathway, DMSP => methanethiol (module M00990, partly present)
Step 1: S,S-Dimethyl-beta-propiothetin <=> 3-(Methylthio)propanoate. Reaction R10333. No gene is listed for this step.
Step 2: 3-(Methylthio)propanoate <=> 3-(Methylthio)propanoyl-CoA. ATP + 3-(Methylthio)propanoate + CoA <=> AMP + Diphosphate + 3-(Methylthio)propanoyl-CoA (R10820, EC 6.2.1.44). Catalysed by 3-(methylthio)propionyl---CoA ligase: HNO52_06290, HNO52_16860.
Step 3: 3-(Methylthio)propanoyl-CoA <=> 3-(Methylthio)acryloyl-CoA. 3-(Methylthio)propanoyl-CoA + Acceptor <=> 3-(Methylthio)acryloyl-CoA + Reduced acceptor (R11130, EC 1.3.99.41). Catalysed by 3-(methylsulfanyl)propanoyl-CoA dehydrogenase: HNO52_06285, HNO52_07655, HNO52_18835.
Step 4: 3-(Methylthio)acryloyl-CoA <=> Methanethiol + Acetaldehyde. 3-(Methylthio)acryloyl-CoA + 2 H2O <=> Acetaldehyde + Methanethiol + CoA + CO2 (R10936, EC 4.2.1.155). Catalysed by (methylthio)acryloyl-CoA hydratase: HNO52_18825.

Dimethylsulfoniopropionate (DMSP) degradation, cleavage pathway, DMSP => acetyl-CoA (module M00991, partly present)
Step 1: S,S-Dimethyl-beta-propiothetin <=> Dimethyl sulfide + 3-Hydroxypropanoate. Reaction R13452. No gene is listed for this step.
Step 2: 3-Hydroxypropanoate <=> 3-Oxopropanoate (R13457). Catalysed by 3-hydroxypropionate dehydrogenase: HNO52_05695.
Step 3: 3-Oxopropanoate <=> Acetyl-CoA. 3-Oxopropanoate + CoA + NAD+ <=> Acetyl-CoA + CO2 + NADH + H+ (R00705, EC 1.2.1.18, 1.2.1.27). Catalysed by malonate-semialdehyde dehydrogenase (acetylating) / methylmalonate-semialdehyde dehydrogenase: HNO52_02000, HNO52_09330, HNO52_16575. Alternatively: 3-Oxopropanoate + CoA + NADP+ <=> Acetyl-CoA + CO2 + NADPH + H+ (R00706, EC 1.2.1.18). Catalysed by malonate-semialdehyde dehydrogenase (acetylating) / methylmalonate-semialdehyde dehydrogenase: HNO52_02000, HNO52_09330, HNO52_16575.

Further reactions
- Acetyl-CoA <=> Malonyl-CoA. ATP + Acetyl-CoA + HCO3- <=> ADP + Orthophosphate + Malonyl-CoA (R00742, EC 6.4.1.2). Catalysed by acetyl-CoA carboxylase, biotin carboxylase subunit: HNO52_12950, accC (HNO52_13075); acetyl-CoA carboxylase carboxyl transferase subunit alpha: accA (HNO52_02655); acetyl-CoA carboxylase carboxyl transferase subunit beta: HNO52_12625; acetyl-CoA carboxylase biotin carboxyl carrier protein: HNO52_13070.
- 3-Hydroxypropionyl-CoA <=> Propenoyl-CoA. 3-Hydroxypropionyl-CoA <=> Propenoyl-CoA + H2O (R03045, EC 4.2.1.17). Catalysed by enoyl-CoA hydratase: HNO52_03755; 3-hydroxyacyl-CoA dehydrogenase / enoyl-CoA hydratase / 3-hydroxybutyryl-CoA epimerase / enoyl-CoA isomerase: fadB.
- Propenoyl-CoA <=> Propanoyl-CoA. Propanoyl-CoA + NADP+ <=> Propenoyl-CoA + NADPH + H+ (R00919, EC 1.3.1.-). Catalysed by acrylyl-CoA reductase (NADPH): HNO52_08590.
- (R)-Methylmalonyl-CoA <=> Succinyl-CoA (R00833, EC 5.4.99.2). Catalysed by methylmalonyl-CoA mutase, N-terminal domain: HNO52_05000; methylmalonyl-CoA mutase, C-terminal domain: HNO52_04995.
- Crotonoyl-CoA <=> (S)-3-Hydroxybutanoyl-CoA. (S)-3-Hydroxybutanoyl-CoA <=> Crotonoyl-CoA + H2O (R03026, EC 4.2.1.17). Catalysed by enoyl-CoA hydratase: HNO52_03755; 3-hydroxyacyl-CoA dehydrogenase / enoyl-CoA hydratase / 3-hydroxybutyryl-CoA epimerase / enoyl-CoA isomerase: fadB.
- (S)-3-Hydroxybutanoyl-CoA <=> Acetoacetyl-CoA. (S)-3-Hydroxybutanoyl-CoA + NAD+ <=> Acetoacetyl-CoA + NADH + H+ (R01975, EC 1.1.1.35). Catalysed by 3-hydroxyacyl-CoA dehydrogenase / enoyl-CoA hydratase / 3-hydroxybutyryl-CoA epimerase / enoyl-CoA isomerase: fadB; 3-hydroxyacyl-CoA dehydrogenase: HNO52_10060.
- Acetoacetyl-CoA <=> Acetyl-CoA. 2 Acetyl-CoA <=> CoA + Acetoacetyl-CoA (R00238, EC 2.3.1.16, 2.3.1.9). Catalysed by acetyl-CoA C-acetyltransferase: bktB (HNO52_01275), HNO52_07600, HNO52_07630, HNO52_19575; acetyl-CoA acyltransferase: HNO52_07410, fadA.
- 2-Hydroxymuconate <=> gamma-Oxalocrotonate (R03966, EC 5.3.2.6). Catalysed by 4-oxalocrotonate tautomerase: HNO52_03365.
- 4-Hydroxy-2-oxopentanoate <=> Pyruvate + Acetaldehyde. Acetaldehyde + Pyruvate <=> 4-Hydroxy-2-oxopentanoate (R00750, EC 4.1.3.39). Catalysed by 4-hydroxy 2-oxovalerate aldolase: dmpG (HNO52_11080).
- Acetaldehyde <=> Acetyl-CoA. Acetaldehyde + CoA + NAD+ <=> Acetyl-CoA + NADH + H+ (R00228, EC 1.2.1.10). Catalysed by acetaldehyde dehydrogenase: HNO52_11075.
- 2-Hydroxy-5-methyl-cis,cis-muconate <=> 2-Oxo-5-methyl-cis-muconate (R05389, EC 5.3.2.6). Catalysed by 4-oxalocrotonate tautomerase: HNO52_03365.
- Acetoacetyl-CoA <=> (R)-3-Hydroxybutanoyl-CoA. (R)-3-Hydroxybutanoyl-CoA + NADP+ <=> Acetoacetyl-CoA + NADPH + H+ (R01977, EC 1.1.1.36). Catalysed by acetoacetyl-CoA reductase: phbB (HNO52_02235).
- Oxaloacetate + Acetyl-CoA <=> Citrate. Citrate + CoA <=> Acetyl-CoA + H2O + Oxaloacetate (R00351, EC 2.3.3.1, 2.3.3.5). Catalysed by citrate synthase: gltA (HNO52_06680); 2-methylcitrate synthase: prpC.
- Isocitrate <=> Oxalosuccinate. Isocitrate + NADP+ <=> Oxalosuccinate + NADPH + H+ (R01899, EC 1.1.1.42). Catalysed by isocitrate dehydrogenase: icd.
- Oxalosuccinate <=> 2-Oxoglutarate. Oxalosuccinate <=> 2-Oxoglutarate + CO2 (R00268, EC 1.1.1.42). Catalysed by isocitrate dehydrogenase: icd.
- 2-Oxoglutarate <=> L-Glutamate. L-Glutamate + NADP+ + H2O <=> 2-Oxoglutarate + Ammonia + NADPH + H+ (R00248, EC 1.4.1.13, 1.4.1.4). Catalysed by glutamate dehydrogenase (NADP+): gdhA (HNO52_14235), HNO52_17695; glutamate synthase (NADPH) large chain: gltB (HNO52_02835); glutamate synthase (NADPH) small chain: HNO52_02840.
- 5-Oxopentanoate <=> Glutarate. 5-Oxopentanoate + NAD+ + H2O <=> Glutarate + NADH + H+ (R02401, EC 1.2.1.20). Catalysed by succinate-semialdehyde dehydrogenase / glutarate-semialdehyde dehydrogenase: HNO52_06845, HNO52_13100.
- (S)-2-Hydroxyglutarate <=> 2-Oxoglutarate. (S)-2-Hydroxyglutarate + Quinone <=> 2-Oxoglutarate + Hydroquinone (R12217, EC 1.1.5.13). Catalysed by (S)-2-hydroxyglutarate dehydrogenase: lhgO (HNO52_16500), lhgO (HNO52_20345).
- Glutarate <=> Glutaryl-CoA. Glutarate + Succinyl-CoA <=> Glutaryl-CoA + Succinate (R13035, EC 2.8.3.-). Catalysed by glutaryl-CoA transferase: HNO52_09405, HNO52_18760.
- Glutaryl-CoA <=> Crotonoyl-CoA. Glutaryl-CoA + Electron-transferring flavoprotein <=> Crotonoyl-CoA + Reduced electron-transferring flavoprotein + CO2 (R02488, EC 1.3.8.6). Catalysed by glutaryl-CoA dehydrogenase: HNO52_09400.
- trans-3-Hydroxycinnamate <=> trans-2,3-Dihydroxycinnamate. trans-3-Hydroxycinnamate + Oxygen + NADH + H+ <=> trans-2,3-Dihydroxycinnamate + H2O + NAD+ (R06787, EC 1.14.13.127). Catalysed by 3-(3-hydroxy-phenyl)propionate hydroxylase: HNO52_00300, HNO52_00370.
- Acetate <=> Acetyl-CoA. ATP + Acetate + CoA <=> AMP + Diphosphate + Acetyl-CoA (R00235, EC 6.2.1.1). Catalysed by acetyl-CoA synthetase: acs (HNO52_04275), HNO52_07640, acsA (HNO52_08545).
- 10-Formyltetrahydrofolate <=> 5,10-Methenyltetrahydrofolate. 5,10-Methenyltetrahydrofolate + H2O <=> 10-Formyltetrahydrofolate + H+ (R01655, EC 3.5.4.9). Catalysed by methylenetetrahydrofolate dehydrogenase (NADP+) / methenyltetrahydrofolate cyclohydrolase: folD (HNO52_09805), folD (HNO52_16905).
- 5,10-Methenyltetrahydrofolate <=> 5,10-Methylenetetrahydrofolate. 5,10-Methylenetetrahydrofolate + NADP+ <=> 5,10-Methenyltetrahydrofolate + NADPH (R01220, EC 1.5.1.5). Catalysed by methylenetetrahydrofolate dehydrogenase (NADP+) / methenyltetrahydrofolate cyclohydrolase: folD.
- 5,10-Methylenetetrahydrofolate <=> 5-Methyltetrahydrofolate. 5-Methyltetrahydrofolate + NAD+ <=> 5,10-Methylenetetrahydrofolate + NADH + H+ (R07168, EC 1.5.1.54). Catalysed by methylenetetrahydrofolate reductase (NADH): metF (HNO52_01700), HNO52_16850.
- (2R)-3-Sulfolactate <=> 3-Sulfopyruvate. (2R)-3-Sulfolactate + NAD+ <=> 3-Sulfopyruvate + NADH + H+ (R07136, EC 1.1.1.37). Catalysed by malate dehydrogenase: HNO52_15010.
- D-Galactonate <=> 2-Dehydro-3-deoxy-D-galactonate. D-Galactonate <=> 2-Dehydro-3-deoxy-D-galactonate + H2O (R03033, EC 4.2.1.6). Catalysed by galactonate dehydratase: dgoD (HNO52_15535).
- D-Altronate <=> 2-Dehydro-3-deoxy-D-gluconate. D-Altronate <=> 2-Dehydro-3-deoxy-D-gluconate + H2O (R01540, EC 4.2.1.7). Catalysed by altronate hydrolase: HNO52_11010.
- S,S-Dimethyl-beta-propiothetin <=> Dimethyl sulfide + Acrylic acid (R02574, EC 4.4.1.3). Catalysed by dimethylpropiothetin dethiomethylase: HNO52_05885.
- D-Fructose 6-phosphate <=> D-Fructose 1,6-bisphosphate. ATP + D-Fructose 6-phosphate <=> ADP + D-Fructose 1,6-bisphosphate (R00756, EC 2.7.1.11). Catalysed by ATP-dependent phosphofructokinase / diphosphate-dependent phosphofructokinase: HNO52_13050.
- Oxaloacetate <=> Phosphoenolpyruvate. ATP + Oxaloacetate <=> ADP + Phosphoenolpyruvate + CO2 (R00341, EC 4.1.1.49). Catalysed by phosphoenolpyruvate carboxykinase (ATP): HNO52_15130.
- (S)-Malate <=> Pyruvate + CO2. (S)-Malate + NADP+ <=> Pyruvate + CO2 + NADPH + H+ (R00216, EC 1.1.1.40). Catalysed by malate dehydrogenase (oxaloacetate-decarboxylating)(NADP+): HNO52_02785.
- Nitrite <=> Ammonia. Ammonia + 3 NADP+ + 2 H2O <=> Nitrite + 3 NADPH + 3 H+ (R00789, EC 1.7.1.4). Catalysed by nitrite reductase [NAD(P)H] large subunit: HNO52_05925.
- Thiosulfate <=> Tetrathionate. 2 Thiosulfate + 2 Ferricytochrome c <=> Tetrathionate + 2 Ferrocytochrome c (R00029, EC 1.8.2.2). Catalysed by thiosulfate dehydrogenase: HNO52_15245.
- Hydrogen sulfide <=> Sulfur. Hydrogen sulfide + 2 Ferricytochrome c <=> Sulfur + 2 Ferrocytochrome c + 2 H+ (R09499, EC 1.8.2.3). Catalysed by sulfide dehydrogenase [flavocytochrome c] flavoprotein chain: HNO52_15985; cytochrome subunit of sulfide dehydrogenase: HNO52_15980.
- Acetaldehyde <=> Acetate. Acetaldehyde + NAD+ + H2O <=> Acetate + NADH + H+ (R00710, EC 1.2.1.3). Catalysed by aldehyde dehydrogenase (NAD+): HNO52_11115.
- Acetate <=> Acetyl-CoA. ATP + Acetate + CoA <=> ADP + Acetyl-CoA + Orthophosphate (R00229, EC 6.2.1.13). Catalysed by acetate---CoA ligase (ADP-forming): HNO52_11355, HNO52_13740.
- Acetaldehyde <=> Acetate. Acetaldehyde + NADP+ + H2O <=> Acetate + NADPH + H+ (R00711, EC 1.2.1.-). Catalysed by aldehyde dehydrogenase: HNO52_15945.
- Glycolate <=> Glyoxylate. Glycolate + NADP+ <=> Glyoxylate + NADPH + H+ (R00465, EC 1.1.1.79). Catalysed by glyoxylate/hydroxypyruvate reductase: HNO52_15815.
- Glycolate <=> Glyoxylate. Glycolate + Oxygen <=> Glyoxylate + Hydrogen peroxide (R00475, EC 1.1.3.15). Catalysed by glycolate dehydrogenase FAD-linked subunit: glcD (HNO52_16210), HNO52_18905; glycolate dehydrogenase FAD-binding subunit: glcE (HNO52_16215); glycolate dehydrogenase iron-sulfur subunit: glcF (HNO52_16220).
- Glycolate <=> Glyoxylate. Glycolate + Acceptor <=> Glyoxylate + Reduced acceptor (R00476, EC 1.1.99.14). Catalysed by glycolate dehydrogenase FAD-linked subunit: glcD, HNO52_18905; glycolate dehydrogenase FAD-binding subunit: glcE; glycolate dehydrogenase iron-sulfur subunit: glcF.
- Glycolate <=> Glyoxylate. Glycolate + NAD+ <=> Glyoxylate + NADH + H+ (R00717, EC 1.1.1.29). Catalysed by glycerate dehydrogenase: HNO52_10555.
- Fumarate + Acetoacetate <=> 4-Fumarylacetoacetate. Acetoacetate + Fumarate <=> 4-Fumarylacetoacetate + H2O (R01364, EC 3.7.1.2). Catalysed by fumarylacetoacetate (FAA) hydrolase: HNO52_00355.
- (S)-Malate <=> Glyoxylate. (S)-Malate + CoA <=> Acetyl-CoA + H2O + Glyoxylate (R00472, EC 2.3.3.9). Catalysed by malate synthase: HNO52_20000.
- Pyruvate <=> Phosphoenolpyruvate. ATP + Pyruvate <=> ADP + Phosphoenolpyruvate (R00200, EC 2.7.1.40). Catalysed by pyruvate kinase: pyk (HNO52_00495), pyk (HNO52_16050), pyk (HNO52_19775).
- Pyruvate <=> Acetyl-CoA. Pyruvate + CoA + NAD+ <=> Acetyl-CoA + CO2 + NADH + H+ (R00209, EC 1.2.1.104). Catalysed by pyruvate dehydrogenase E1 component: aceE (HNO52_04210); dihydrolipoyl dehydrogenase: HNO52_03350, lpdA (HNO52_06715), HNO52_16875; pyruvate dehydrogenase E2 component (dihydrolipoyllysine-residue acetyltransferase): aceF (HNO52_04215), HNO52_08555, HNO52_08835.
- Pyruvate + Succinate semialdehyde <=> 2,4-Dihydroxyhept-2-enedioate. Succinate semialdehyde + Pyruvate <=> 2,4-Dihydroxyhept-2-enedioate (R01647, EC 4.1.2.52). Catalysed by 4-hydroxy-2-oxoheptanedioate aldolase: hpaI (HNO52_11065).
- Succinate semialdehyde <=> Succinate. Succinate semialdehyde + NAD+ + H2O <=> Succinate + NADH + H+ (R00713, EC 1.2.1.16). Catalysed by succinate-semialdehyde dehydrogenase / glutarate-semialdehyde dehydrogenase: HNO52_06845, HNO52_13100.
- Succinate semialdehyde <=> Succinate. Succinate semialdehyde + NADP+ + H2O <=> Succinate + NADPH + H+ (R00714, EC 1.2.1.16, 1.2.1.79). Catalysed by succinate-semialdehyde dehydrogenase / glutarate-semialdehyde dehydrogenase: HNO52_06845, HNO52_13100.
- (S)-3-Hydroxybutanoyl-CoA <=> Acetoacetyl-CoA. (S)-3-Hydroxybutanoyl-CoA + NADP+ <=> Acetoacetyl-CoA + NADPH + H+ (R01976, EC 1.1.1.157). Catalysed by 3-hydroxybutyryl-CoA dehydrogenase: HNO52_03730, HNO52_06295, HNO52_10015.
- 4-Methylcatechol <=> 3-Methyl-cis,cis-hexadienedioate. 4-Methylcatechol + Oxygen <=> 3-Methyl-cis,cis-hexadienedioate (R05299, EC 1.13.11.1). Catalysed by catechol 1,2-dioxygenase: catA.
- 3-Methyl-cis,cis-hexadienedioate <=> 3-Methylmuconolactone (R09229, EC 5.5.1.1). Catalysed by muconate cycloisomerase: HNO52_18735.
- Adipyl-CoA <=> 5-Carboxy-2-pentenoyl-CoA. Adipyl-CoA + FAD <=> 5-Carboxy-2-pentenoyl-CoA + FADH2 (R06943, EC 1.3.99.-). Catalysed by acyl-CoA dehydrogenase: HNO52_10020.
- L-Glutamate <=> L-Glutamine. 2 L-Glutamate + NADP+ <=> L-Glutamine + 2-Oxoglutarate + NADPH + H+ (R00114, EC 1.4.1.13). Catalysed by glutamate synthase (NADPH) large chain: gltB; glutamate synthase (NADPH) small chain: HNO52_02840.
- L-Glutamate <=> 2-Oxoglutarate. L-Glutamate + NAD+ + H2O <=> 2-Oxoglutarate + Ammonia + NADH + H+ (R00243, EC 1.4.1.2). Catalysed by glutamate dehydrogenase: HNO52_07020.
- 2-Oxoglutarate <=> Succinyl-CoA. 2-Oxoglutarate + CoA + NAD+ <=> Succinyl-CoA + CO2 + NADH + H+ (R08549, EC 1.2.1.105). Catalysed by 2-oxoglutarate dehydrogenase E1 component: HNO52_06705; dihydrolipoyl dehydrogenase: HNO52_03350, lpdA, HNO52_16875; 2-oxoglutarate dehydrogenase E2 component (dihydrolipoamide succinyltransferase): odhB (HNO52_06710).
- 4-Aminobutanoate <=> Succinate semialdehyde. 4-Aminobutanoate + 2-Oxoglutarate <=> Succinate semialdehyde + L-Glutamate (R01648, EC 2.6.1.19). Catalysed by 4-aminobutyrate aminotransferase: gabT (HNO52_06840).
- L-Glutamate <=> L-Glutamyl-tRNA(Glu). tRNA(Glu) + L-Glutamate + ATP <=> L-Glutamyl-tRNA(Glu) + Diphosphate + AMP (R05578, EC 6.1.1.17). Catalysed by glutamyl-tRNA synthetase: HNO52_06660.
- L-Glutamyl-tRNA(Glu) <=> (S)-4-Amino-5-oxopentanoate. L-Glutamyl-tRNA(Glu) + NADPH + H+ <=> (S)-4-Amino-5-oxopentanoate + tRNA(Glu) + NADP+ (R04109, EC 1.2.1.70). Catalysed by glutamyl-tRNA reductase: HNO52_13630.
- (S)-4-Amino-5-oxopentanoate <=> 5-Aminolevulinate. 5-Aminolevulinate <=> (S)-4-Amino-5-oxopentanoate (R02272, EC 5.4.3.8). Catalysed by glutamate-1-semialdehyde 2,1-aminomutase: hemL (HNO52_20815).
- 5-Aminolevulinate <=> Porphobilinogen. 2 5-Aminolevulinate <=> Porphobilinogen + 2 H2O (R00036, EC 4.2.1.24). Catalysed by porphobilinogen synthase: hemB (HNO52_02700).
- Porphobilinogen <=> Hydroxymethylbilane. 4 Porphobilinogen + H2O <=> Hydroxymethylbilane + 4 Ammonia (R00084, EC 2.5.1.61). Catalysed by hydroxymethylbilane synthase: hemC (HNO52_19825).
- Hydroxymethylbilane <=> Uroporphyrinogen III. Hydroxymethylbilane <=> Uroporphyrinogen III + H2O (R03165, EC 4.2.1.75). Catalysed by uroporphyrinogen-III synthase: HNO52_19820.
- Uroporphyrinogen III <=> Precorrin 2. 2 S-Adenosyl-L-methionine + Uroporphyrinogen III <=> 2 S-Adenosyl-L-homocysteine + Precorrin 2 (R03194, EC 2.1.1.107). Catalysed by uroporphyrin-III C-methyltransferase / precorrin-2 dehydrogenase / sirohydrochlorin ferrochelatase: cobA (HNO52_00910); uroporphyrin-III C-methyltransferase: cobA (HNO52_05945); uroporphyrin-III C-methyltransferase: HNO52_19815.
- Precorrin 2 <=> Sirohydrochlorin. Precorrin 2 + NAD+ <=> Sirohydrochlorin + NADH + H+ (R03947, EC 1.3.1.76). Catalysed by uroporphyrin-III C-methyltransferase / precorrin-2 dehydrogenase / sirohydrochlorin ferrochelatase: cobA.
- Isocitrate <=> Glyoxylate. Isocitrate <=> Succinate + Glyoxylate (R00479, EC 4.1.3.1). Catalysed by isocitrate/methylisocitrate lyase: HNO52_06900.
- 3-Phospho-D-glycerate <=> 3-Phosphonooxypyruvate. 3-Phospho-D-glycerate + NAD+ <=> 3-Phosphonooxypyruvate + NADH + H+ (R01513, EC 1.1.1.95). Catalysed by D-3-phosphoglycerate dehydrogenase / 2-oxoglutarate reductase: serA (HNO52_00445).
- Glycerone phosphate <=> Methylglyoxal. Glycerone phosphate <=> Methylglyoxal + Orthophosphate (R01016, EC 4.2.3.3). Catalysed by methylglyoxal synthase: HNO52_19780.
- D-Fructose 6-phosphate <=> D-Fructose 1,6-bisphosphate. Diphosphate + D-Fructose 6-phosphate <=> Orthophosphate + D-Fructose 1,6-bisphosphate (R00764, EC 2.7.1.90). Catalysed by ATP-dependent phosphofructokinase / diphosphate-dependent phosphofructokinase: HNO52_13050.
- D-Ribose 5-phosphate <=> 5-Phospho-alpha-D-ribose 1-diphosphate. ATP + D-Ribose 5-phosphate <=> AMP + 5-Phospho-alpha-D-ribose 1-diphosphate (R01049, EC 2.7.6.1). Catalysed by ribose-phosphate pyrophosphokinase: HNO52_13650, HNO52_14100.
- Glutaconyl-1-CoA <=> Crotonoyl-CoA. Glutaconyl-1-CoA <=> Crotonoyl-CoA + CO2 (R03028, EC 1.3.8.6, 7.2.4.5). Catalysed by carboxybiotin decarboxylase: HNO52_02935.
- L-Serine <=> O-Acetyl-L-serine. L-Serine + Acetyl-CoA <=> O-Acetyl-L-serine + CoA (R00586, EC 2.3.1.30). Catalysed by serine O-acetyltransferase: cysE (HNO52_17505).
- Hydrogen sulfide + O-Acetyl-L-serine <=> Acetate + L-Cysteine. O-Acetyl-L-serine + Hydrogen sulfide <=> L-Cysteine + Acetate (R00897, EC 2.5.1.47). Catalysed by cysteine synthase: cysK (HNO52_08780).
- L-Serine <=> 5,10-Methylenetetrahydromethanopterin. L-Serine + 5,6,7,8-Tetrahydromethanopterin <=> 5,10-Methylenetetrahydromethanopterin + Glycine + H2O (R09099, EC 2.1.2.1). Catalysed by glycine hydroxymethyltransferase: HNO52_01120, HNO52_15325.
- 2-Phospho-D-glycerate <=> 3-Phospho-D-glycerate (R01518, EC 5.4.2.12). Catalysed by 2,3-bisphosphoglycerate-independent phosphoglycerate mutase: HNO52_00155.
- 6-Phospho-D-gluconate <=> 6-Phospho-2-dehydro-D-gluconate. 6-Phospho-D-gluconate + NAD+ <=> 6-Phospho-2-dehydro-D-gluconate + NADH + H+ (R02032, EC 1.1.1.43). Catalysed by phosphogluconate 2-dehydrogenase: HNO52_01605.
- 6-Phospho-D-gluconate <=> 6-Phospho-2-dehydro-D-gluconate. 6-Phospho-D-gluconate + NADP+ <=> 6-Phospho-2-dehydro-D-gluconate + NADPH + H+ (R02034, EC 1.1.1.43). Catalysed by phosphogluconate 2-dehydrogenase: HNO52_01605.
- alpha-D-Glucose 6-phosphate <=> beta-D-Fructose 6-phosphate (R02740, EC 5.3.1.9). Catalysed by glucose-6-phosphate isomerase: pgi.
- Toluate <=> cis-1,2-Dihydroxy-4-methylcyclohexa-3,5-diene-1-carboxylate. Toluate + Oxygen + NADPH + H+ <=> cis-1,2-Dihydroxy-4-methylcyclohexa-3,5-diene-1-carboxylate + NADP+ (R05291, EC 1.14.12.-). Catalysed by benzoate/toluate 1,2-dioxygenase subunit alpha: HNO52_18720; benzoate/toluate 1,2-dioxygenase subunit beta: benB; benzoate/toluate 1,2-dioxygenase reductase component: HNO52_18710.
- cis-1,2-Dihydroxy-4-methylcyclohexa-3,5-diene-1-carboxylate <=> 4-Methylcatechol. cis-1,2-Dihydroxy-4-methylcyclohexa-3,5-diene-1-carboxylate + NADP+ <=> 4-Methylcatechol + CO2 + NADPH + H+ (R05293, EC 1.3.1.67). Catalysed by dihydroxycyclohexadiene carboxylate dehydrogenase: HNO52_18705.
- Homogentisate <=> 4-Maleylacetoacetate. Homogentisate + Oxygen <=> 4-Maleylacetoacetate (R02519, EC 1.13.11.5). Catalysed by homogentisate 1,2-dioxygenase: HNO52_00360.
- 4-Maleylacetoacetate <=> 4-Fumarylacetoacetate (R03181, EC 5.2.1.2). Catalysed by maleylacetoacetate isomerase: maiA (HNO52_00350).
- Benzene-1,2,4-triol <=> 2-Maleylacetate. Benzene-1,2,4-triol + Oxygen <=> 2-Maleylacetate (R03891, EC 1.13.11.37). Catalysed by hydroxyquinol 1,2-dioxygenase: HNO52_19080.
- Benzene-1,2,4-triol <=> 3-Hydroxy-cis,cis-muconate. Benzene-1,2,4-triol + Oxygen <=> 3-Hydroxy-cis,cis-muconate (R04061, EC 1.13.11.37). Catalysed by hydroxyquinol 1,2-dioxygenase: HNO52_19080.
- 4-Hydroxybenzoate <=> Phenol. 4-Hydroxybenzoate <=> Phenol + CO2 (R01238, EC 4.1.1.61). Catalysed by flavin prenyltransferase: HNO52_13040.
- Phenol <=> Catechol. Phenol + Oxygen + NADPH + H+ <=> Catechol + NADP+ + H2O (R00815, EC 1.14.13.7). Catalysed by phenol 2-monooxygenase (NADPH): HNO52_05220.
- 3,4-Dihydroxybenzoate <=> 3-Carboxy-cis,cis-muconate. 3,4-Dihydroxybenzoate + Oxygen <=> 3-Carboxy-cis,cis-muconate (R01631, EC 1.13.11.3). Catalysed by protocatechuate 3,4-dioxygenase, alpha subunit: pcaG (HNO52_18950); protocatechuate 3,4-dioxygenase, beta subunit: pcaH (HNO52_18955).
- Formate <=> CO2. Formate + NAD+ <=> H+ + CO2 + NADH (R00519, EC 1.17.1.9). Catalysed by formate dehydrogenase major subunit: fdhF (HNO52_14320), fdnG (HNO52_20155), fdhF (HNO52_20205); formate dehydrogenase iron-sulfur subunit: fdxH (HNO52_20160), HNO52_20210; formate dehydrogenase subunit delta: HNO52_20195; formate dehydrogenase subunit gamma: HNO52_20165, HNO52_20215.
- 4-Hydroxybenzoate <=> 3,4-Dihydroxybenzoate. 4-Hydroxybenzoate + Oxygen + NADPH + H+ <=> 3,4-Dihydroxybenzoate + NADP+ + H2O (R01298, EC 1.14.13.2). Catalysed by p-hydroxybenzoate 3-monooxygenase: pobA (HNO52_18780).
- 4-Hydroxybenzoate <=> 4-Hydroxybenzoyl-CoA. 4-Hydroxybenzoyl-CoA + H2O <=> 4-Hydroxybenzoate + CoA (R01301, EC 3.1.2.23). Catalysed by 4-hydroxybenzoyl-CoA thioesterase: ybgC (HNO52_10525), HNO52_12250, HNO52_15085.
- Benzoate <=> (1R,6S)-1,6-Dihydroxycyclohexa-2,4-diene-1-carboxylate. Benzoate + NADPH + H+ + Oxygen <=> (1R,6S)-1,6-Dihydroxycyclohexa-2,4-diene-1-carboxylate + NADP+ (R05622, EC 1.14.12.10). Catalysed by benzoate/toluate 1,2-dioxygenase subunit alpha: HNO52_18720; benzoate/toluate 1,2-dioxygenase subunit beta: benB; benzoate/toluate 1,2-dioxygenase reductase component: HNO52_18710.
- Formaldehyde <=> Formate. Formaldehyde + NAD+ + H2O <=> Formate + NADH + H+ (R00604, EC 1.2.1.46). Catalysed by glutathione-independent formaldehyde dehydrogenase: fdhA (HNO52_20240).
- S-(Hydroxymethyl)glutathione <=> S-Formylglutathione. S-(Hydroxymethyl)glutathione + NAD+ <=> S-Formylglutathione + NADH + H+ (R06983, EC 1.1.1.284). Catalysed by S-(hydroxymethyl)glutathione dehydrogenase / alcohol dehydrogenase: HNO52_04835.
- S-Formylglutathione <=> Formate. S-Formylglutathione + H2O <=> Formate + Glutathione (R00527, EC 3.1.2.12). Catalysed by S-formylglutathione hydrolase: fghA (HNO52_04840).
- 3-Cresol <=> 2,3-Dihydroxytoluene. 3-Cresol + Oxygen + NADPH + H+ <=> 2,3-Dihydroxytoluene + NADP+ + H2O (R03566, EC 1.14.13.7). Catalysed by phenol 2-monooxygenase (NADPH): HNO52_05220.
- 4-Cresol <=> 4-Hydroxybenzaldehyde. 4-Cresol + 4 Oxidized azurin + H2O <=> 4-Hydroxybenzaldehyde + 4 Reduced azurin + 4 H+ (R02675, EC 1.17.9.1). Catalysed by 4-cresol dehydrogenase (hydroxylating) cytochrome subunit: HNO52_18915.
- 4-Hydroxybenzaldehyde <=> 4-Hydroxybenzoate. 4-Hydroxybenzaldehyde + NADP+ + H2O <=> 4-Hydroxybenzoate + NADPH + H+ (R01294, EC 1.2.1.96). Catalysed by 4-hydroxybenzaldehyde dehydrogenase (NADP+): HNO52_18900.
- D-Gluconic acid <=> 6-Phospho-D-gluconate. ATP + D-Gluconic acid <=> ADP + 6-Phospho-D-gluconate (R01737, EC 2.7.1.12). Catalysed by gluconokinase: HNO52_08415.
- 2-Keto-D-gluconic acid <=> 6-Phospho-2-dehydro-D-gluconate. ATP + 2-Keto-D-gluconic acid <=> ADP + 6-Phospho-2-dehydro-D-gluconate (R02658, EC 2.7.1.13). Catalysed by dehydrogluconokinase: HNO52_01610.
- 2-Dehydro-3-deoxy-D-gluconate <=> (4S)-4,6-Dihydroxy-2,5-dioxohexanoate. 2-Dehydro-3-deoxy-D-gluconate + NAD+ <=> (4S)-4,6-Dihydroxy-2,5-dioxohexanoate + NADH + H+ (R01542, EC 1.1.1.127). Catalysed by 2-dehydro-3-deoxy-D-gluconate 5-dehydrogenase: kduD (HNO52_10995).
- L-Aspartate 4-semialdehyde <=> (2S,4S)-4-Hydroxy-2,3,4,5-tetrahydrodipicolinate. L-Aspartate 4-semialdehyde + Pyruvate <=> (2S,4S)-4-Hydroxy-2,3,4,5-tetrahydrodipicolinate + H2O (R10147, EC 4.3.3.7). Catalysed by 4-hydroxy-tetrahydrodipicolinate synthase: HNO52_04170.
- Ectoine <=> 5-Hydroxyectoine. Ectoine + 2-Oxoglutarate + Oxygen <=> 5-Hydroxyectoine + Succinate + CO2 (R08050, EC 1.14.11.55). Catalysed by ectoine hydroxylase: thpD (HNO52_14120), thpD (HNO52_19315).
- 5-Hydroxyectoine <=> (2S,3S)-2-Acetamido-3-hydroxy-4-aminobutyrate. 5-Hydroxyectoine + H2O <=> (2S,3S)-2-Acetamido-3-hydroxy-4-aminobutyrate (R13638, EC 3.5.4.44). Catalysed by ectoine hydrolase: doeA.
- (2S,3S)-2-Acetamido-3-hydroxy-4-aminobutyrate <=> 4-Amino-L-allothreonine. (2S,3S)-2-Acetamido-3-hydroxy-4-aminobutyrate + H2O <=> 4-Amino-L-allothreonine + Acetate (R13639, EC 3.5.1.125). Catalysed by N2-acetyl-L-2,4-diaminobutanoate deacetylase: doeB.
- 3-Hydroxypimeloyl-CoA <=> 3-Oxopimeloyl-CoA. 3-Hydroxypimeloyl-CoA + NAD+ <=> 3-Oxopimeloyl-CoA + NADH + H+ (R05305, EC 1.1.1.35). Catalysed by 3-hydroxyacyl-CoA dehydrogenase / enoyl-CoA hydratase / 3-hydroxybutyryl-CoA epimerase / enoyl-CoA isomerase: fadB; 3-hydroxyacyl-CoA dehydrogenase: HNO52_10060.
- 3-Oxopimeloyl-CoA <=> Glutaryl-CoA. 3-Oxopimeloyl-CoA + CoA <=> Glutaryl-CoA + Acetyl-CoA (R05586, EC 2.3.1.16). Catalysed by acetyl-CoA acyltransferase: HNO52_07410, fadA.
- Xanthine <=> Urate. Xanthine + NAD+ + H2O <=> Urate + NADH + H+ (R02103, EC 1.17.1.4). Catalysed by xanthine dehydrogenase small subunit: xdhA (HNO52_09595); xanthine dehydrogenase large subunit: xdhB (HNO52_09590).
- 5-Hydroxyisourate <=> 5-Hydroxy-2-oxo-4-ureido-2,5-dihydro-1H-imidazole-5-carboxylate. 5-Hydroxyisourate + H2O <=> 5-Hydroxy-2-oxo-4-ureido-2,5-dihydro-1H-imidazole-5-carboxylate (R06601, EC 3.5.2.17). Catalysed by 5-hydroxyisourate hydrolase: uraH (HNO52_16115).
- (S)-Allantoin <=> Allantoate. (S)-Allantoin + H2O <=> Allantoate (R02425, EC 3.5.2.5). Catalysed by allantoinase: puuE (HNO52_16085).
- Ammonia <=> L-Glutamine. ATP + L-Glutamate + Ammonia <=> ADP + Orthophosphate + L-Glutamine (R00253, EC 6.3.1.2). Catalysed by glutamine synthetase: glnA (HNO52_01480), HNO52_13550, HNO52_13600, HNO52_16420.
- Allantoate <=> (S)-Ureidoglycine. Allantoate + H2O <=> (S)-Ureidoglycine + Ammonia + CO2 (R02423, EC 3.5.3.9). Catalysed by allantoate deiminase: HNO52_16980.
- (S)-Ureidoglycine <=> (S)-Ureidoglycolate. (S)-Ureidoglycine + H2O <=> (S)-Ureidoglycolate + Ammonia (R05554, EC 3.5.3.26). Catalysed by (S)-ureidoglycine aminohydrolase: HNO52_16080.
- (S)-Allantoin <=> (R)(-)-Allantoin (R03925, EC 5.1.99.3). Catalysed by allantoin racemase: HNO52_16090.
- Acrylic acid <=> Propenoyl-CoA. Acetyl-CoA + Acrylic acid <=> Acetate + Propenoyl-CoA (R05509, EC 2.8.3.12). Catalysed by glutaconate CoA-transferase, subunit A: HNO52_18995; glutaconate CoA-transferase, subunit B: HNO52_18990.
- Acrylic acid <=> Acrylamide. Acrylic acid + Ammonia <=> Acrylamide + H2O (R05551, EC 3.5.1.4). Catalysed by amidase: HNO52_14890, HNO52_16720.
- 3'-Phosphoadenylyl sulfate <=> Adenylyl sulfate. 3'-Phosphoadenylyl sulfate + H2O <=> Adenylyl sulfate + Orthophosphate (R00508, EC 3.1.3.7). Catalysed by 3'(2'), 5'-bisphosphate nucleotidase: cysQ (HNO52_02125), cysQ (HNO52_11185).
- O-Succinyl-L-homoserine + Hydrogen sulfide <=> L-Homocysteine + Succinate (R01288, EC 2.5.1.-). Catalysed by O-succinylhomoserine sulfhydrylase: HNO52_12600.
- 3-Oxoadipate <=> 2-Maleylacetate. 3-Oxoadipate + NAD+ <=> 2-Maleylacetate + NADH + H+ (R02988, EC 1.3.1.32). Catalysed by maleylacetate reductase: HNO52_19095.
